KBase model GCF_001548015.1: Phenylalanine, tyrosine and tryptophan biosynthesis
Organism: Methylobacterium aquaticum
19 reactions and 23 genes.
The model file names no subsystems; reactions are grouped by the subsystem or pathway that their identifiers have in BiGG, VMH, KEGG or MetaCyc, so a group may be only a fragment of its pathway.

reaction | equation | compartment | EC | gene rule | PMID
rxn01740_c0: Shikimate:NADP+ 3-oxidoreductase | NADP + Shikimate <=> NADPH + H+ + 3-Dehydroshikimate | cytosol | 1.1.1.25, 1.1.1.282 | (Maq22A_RS00510 and Maq22A_RS10255 and Maq22A_RS05120) or (Maq22A_RS09015 and Maq22A_RS16830) | -
rxn01270_c0: L-arogenate:2-oxoglutarate aminotransferase | Oxaloacetate + Pretyrosine <=> L-Aspartate + Prephenate | cytosol | 2.6.1.57, 2.6.1.78 | Maq22A_RS26275 | -
rxn01268_c0: Prephenate:NAD+ oxidoreductase(decarboxylating) | NAD + Prephenate => NADH + CO2 + p-hydroxyphenylpyruvate | cytosol | 1.3.1.12 | Maq22A_RS26270 or Maq22A_RS08245 | -
rxn01269_c0: Prephenate:NADP+ oxidoreductase(decarboxylating) | NADP + Prephenate => NADPH + CO2 + p-hydroxyphenylpyruvate | cytosol | 1.3.1.13 | Maq22A_RS26270 or Maq22A_RS08245 | -
rxn01000_c0: prephenate hydro-lyase (decarboxylating; phenylpyruvate-forming) | H+ + Prephenate => H2O + CO2 + Phenylpyruvate | cytosol | 4.2.1.51, 4.2.1.91 | Maq22A_RS16700 or (Maq22A_RS14635 and Maq22A_RS23430) | -
rxn01332_c0: Phosphoenolpyruvate:D-erythrose-4-phosphate C-(1-carboxyvinyl)transferase (phosphate hydrolysing, 2-carboxy-2-oxoethyl-forming) | H2O + Phosphoenolpyruvate + D-Erythrose4-phosphate => Phosphate + DAHP | cytosol | 2.5.1.54, 4.1.2.15 | Maq22A_RS03405 | -
rxn02212_c0: 2-Dehydro-3-deoxy-D-arabino-heptonate 7-phosphate phosphate-lyase (cyclyzing) | DAHP => Phosphate + 5-Dehydroquinate | cytosol | 4.2.3.4 | Maq22A_RS05025 | -
rxn02213_c0: 3-Dehydroquinate hydro-lyase | 5-Dehydroquinate => H2O + 3-Dehydroshikimate | cytosol | 4.2.1.10 | Maq22A_RS05125 and Maq22A_RS07475 | -
rxn01739_c0: ATP:shikimate 3-phosphotransferase | ATP + Shikimate => ADP + H+ + 3-phosphoshikimate | cytosol | 2.7.1.71 | - | -
rxn02476_c0: Phosphoenolpyruvate:3-phosphoshikimate 5-O-(1-carboxyvinyl)-transferase | Phosphoenolpyruvate + 3-phosphoshikimate <=> Phosphate + 5-O--1-Carboxyvinyl-3-phosphoshikimate | cytosol | 2.5.1.19 | Maq22A_RS16880 | -
rxn01255_c0: 5-O-(1-Carboxyvinyl)-3-phosphoshikimate phosphate-lyase (chorismate-forming) | 5-O--1-Carboxyvinyl-3-phosphoshikimate => Phosphate + Chorismate | cytosol | 4.2.3.5 | Maq22A_RS13555 | -
rxn00727_c0: Chorismate pyruvate-lyase (amino-accepting) | L-Glutamine + Chorismate => Pyruvate + L-Glutamate + H+ + Anthranilate | cytosol | 4.1.3.27 | Maq22A_RS02155 and Maq22A_RS17700 | -
rxn00791_c0: N-(5-Phospho-D-ribosyl)anthranilate:pyrophosphate phosphoribosyl-transferase | Anthranilate + PRPP => PPi + H+ + N-5-phosphoribosyl-anthranilate | cytosol | 2.4.2.18 | Maq22A_RS17705 | -
rxn02508_c0: N-(5-Phospho-beta-D-ribosyl)anthranilate ketol-isomerase | N-5-phosphoribosyl-anthranilate => 1-(2-carboxyphenylamino)-1-deoxyribulose 5-phosphate | cytosol | 5.3.1.24 | - | -
rxn02507_c0: 1-(2-Carboxyphenylamino)-1-deoxy-D-ribulose-5-phosphate carboxy-lyase(cyclizing) | H+ + 1-(2-carboxyphenylamino)-1-deoxyribulose 5-phosphate => H2O + CO2 + Indoleglycerol phosphate | cytosol | 4.1.1.48 | Maq22A_RS17710 | -
rxn01682_c0: (1S,2R)-1-C-(indol-3-yl)glycerol 3-phosphate D-glyceraldehyde-3-phosphate-lyase | Indoleglycerol phosphate <=> Glyceraldehyde3-phosphate + indol | cytosol | 4.1.2.8, 4.2.1.20 | Maq22A_RS04815 and Maq22A_RS21905 | -
rxn00474_c0: L-serine hydro-lyase (adding indole; L-tryptophan-forming) | L-Serine + indol => H2O + L-Tryptophan | cytosol | 4.2.1.122, 4.2.1.20 | Maq22A_RS04815 and Maq22A_RS21905 | -
rxn00726_c0: chorismate pyruvate-lyase (amino-accepting; anthranilate-forming) | NH3 + Chorismate => H2O + Pyruvate + H+ + Anthranilate | cytosol | 4.1.3.27 | Maq22A_RS17700 and Maq22A_RS02155 | -
rxn01256_c0: Chorismate pyruvatemutase | Chorismate => Prephenate | cytosol | 5.4.99.5 | - | -